Fructose and mannose metabolism in Parvularcula bermudensis HTCC2503
Subsystem of KBase model GCF_000152825.2, a genome-scale metabolic model of Parvularcula bermudensis HTCC2503. It holds 4 reactions and 4 genes.
The model file names no subsystems; reactions are grouped by the subsystem or pathway that their identifiers have in BiGG, VMH, KEGG or MetaCyc, so a group may be only a fragment of its pathway.

1. GDP-L-fucose:NADP+ 4-oxidoreductase (3,5-epimerizing), EC 1.1.1.271
   NADP + GDP-L-fucose <=> NADPH + H+ + GDP-4-dehydro-D-rhamnose  (cytosol)
   Genes: PB2503_RS06875
   KEGG R05692

2. D-Mannose 6-phosphate 1,6-phosphomutase, EC 5.4.2.8
   D-mannose-6-phosphate <=> D-Mannose1-phosphate  (cytosol)
   Genes: PB2503_RS00720
   KEGG R01818

3. GDP:D-mannose-1-phosphate guanylyltransferase, EC 2.7.7.22
   GDP + D-Mannose1-phosphate <=> Phosphate + GDP-mannose  (cytosol)
   Genes: PB2503_RS06680
   KEGG R00883

4. GDP-mannose 4,6-hydro-lyase (GDP-4-dehydro-6-deoxy-D-mannose-forming), EC 4.2.1.47
   GDP-mannose => H2O + GDP-4-dehydro-D-rhamnose  (cytosol)
   Genes: PB2503_RS06870
   KEGG R00888